AGORA2 Clostridium botulinum A str Hall: CoA synthesis
Organism: Clostridium botulinum A str Hall
12 reactions and 11 genes.

reaction | equation | compartment | EC | gene rule | PMID
ACPS1: acyl-carrier protein synthase | apoprotein + Coenzyme A → acyl carrier protein + proton + adenosine 3,5-bismonophosphate(4-) | cytosol | 2.7.8.7 | ((g.1489.peg.2403)) or ((g.1489.peg.1842)) | -
r0578: ATP:Pantothenate 4-Phosphotransferase | ATP + pantetheine ⇌ ADP + proton + Pantetheine 4-phosphate | cytosol | 2.7.1.33 | 441771.6.3345_9.peg | -
PTPAT: Phosphopantetheine Adenylyltransferase (Ec 2.7.7.3) | ATP + proton + Pantetheine 4-phosphate → Dephospho-CoA + Diphosphate | cytosol | - | 441771.6.2272_15.peg | -
DPCOAK: Dephospho Coenzyme A Kinase | ATP + Dephospho-CoA → ADP + Coenzyme A + proton | cytosol | 2.7.1.24 | 441771.6.2830_12.peg | -
2DHPL: 2 dehydropantoate formaldehyde lyase 3 methyl 2 oxobutanoate forming | 2-Dehydropantoate ⇌ 3-methyl-2-oxobutanoate + formaldehyde | cytosol | - | g.1489.peg.1410 | -
MOHMT: 3-methyl-2-oxobutanoate hydroxymethyltransferase | 3-methyl-2-oxobutanoate + Water + 5,10-Methylenetetrahydrofolate → 2-Dehydropantoate + 5,6,7,8-Tetrahydrofolate | cytosol | 2.1.2.11 | 441771.6.421.peg | -
DPR: 2-dehydropantoate 2-reductase | 2-Dehydropantoate + proton + Nicotinamide adenine dinucleotide phosphate - reduced → Nicotinamide adenine dinucleotide phosphate + (R)-Pantoate | cytosol | 1.1.1.169 | 441771.6.1140.peg | -
PANTS: pantothenate synthase | beta-alanine + ATP + (R)-Pantoate → AMP + proton + (R)-Pantothenate + Diphosphate | cytosol | 6.3.2.1 | 441771.6.420.peg | -
PNTK: Pantothenate Kinase | ATP + (R)-Pantothenate → D-4-Phosphopantothenate + ADP + proton | cytosol | 2.7.1.33 | 441771.6.3345_9.peg | -
PPNCL3: Phosphopantothenate-Cysteine Ligase | D-4-Phosphopantothenate + ATP + L-cysteine → N-((R)-4-Phosphopantothenoyl)-L-cysteine + AMP + proton + Diphosphate | cytosol | 6.3.2.-, 6.3.2.5 | 441771.4.peg.2200 | -
PPCDC: Phosphopantothenoylcysteine Decarboxylase | N-((R)-4-Phosphopantothenoyl)-L-cysteine + proton → Carbon dioxide + Pantetheine 4-phosphate | cytosol | 4.1.1.36 | 441771.6.2291.peg | -
r0671: (R)-4-Phosphopantothenate:L-Cysteine Ligase Ec:6.3.2.5 | D-4-Phosphopantothenate + CTP + L-cysteine → N-((R)-4-Phosphopantothenoyl)-L-cysteine + CMP + proton + Diphosphate | cytosol | 6.3.2.5 | 441771.6.2291.peg | -

Genes: g.1489.peg.1410, g.1489.peg.2403, g.1489.peg.1842, 441771.6.2830_12.peg, 441771.6.1140.peg, 441771.6.421.peg, 441771.6.420.peg, 441771.6.3345_9.peg, 441771.6.2291.peg, 441771.4.peg.2200, 441771.6.2272_15.peg